L_lactis_310 (DriesClose/Validation-PaRMMoSaHN): ubiquinol-8 biosynthesis (eukaryotic)
Organism: an organism or community that the file does not name
4 reactions and 1 gene.

1. rxn03391 (rxn03391_c0), EC 2.1.1.201
   S-Adenosyl-L-methionine + 2-Hexaprenyl-6-methoxy-1,4-benzoquinone → H+ + S-Adenosyl-homocysteine + 2-Hexaprenyl-3-methyl-6-methoxy-1,4-benzoquinone  (cytosol)
   Genes: MAHDIM_09405

2. rxn03397_c0, EC 2.1.1.201
   S-Adenosyl-L-methionine + 2-Octaprenyl-6-methoxy-1,4-benzoquinone → H+ + S-Adenosyl-homocysteine + 2-Octaprenyl-3-methyl-6-methoxy-1,4-benzoquinone  (cytosol)
   Genes: MAHDIM_09405

3. 2-Octaprenyl-6-methoxy-benzoquinol methylase (rxn09039_c0), EC 2.1.1.201
   S-Adenosyl-L-methionine + 2-Octaprenyl-6-methoxy-1,4-benzoquinol → H+ + S-Adenosyl-homocysteine + 2-Octaprenyl3-methyl-6-methoxy- 1,4-benzoquinol  (cytosol)
   Genes: MAHDIM_09405

4. R08774 (rxn15783_c0), EC 2.1.1.201
   S-Adenosyl-L-methionine + 2-Polyprenyl-6-methoxy-1,4-benzoquinone → H+ + S-Adenosyl-homocysteine + 2-Polyprenyl-3-methyl-6-methoxy-1,4-benzoquinone  (cytosol)
   Genes: MAHDIM_09405